One subsystem of 1395589.3 (emmamglass/PATHGENN), a genome-scale metabolic model of Leptospira interrogans serovar Linhai str. 56609: 12 reactions and 14 genes.
The model file names no subsystems; reactions are grouped by the subsystem or pathway that their identifiers have in BiGG, VMH, KEGG or MetaCyc, so a group may be only a fragment of its pathway.
Gene identifiers with a prefix, such as whe:EFA59_08055, appear to be sequence matches in KEGG and can belong to other species.

reaction | equation | compartment | EC | gene rule | PMID
N-Succinyl-LL-2,6-diaminoheptanedioate amidohydrolase | N-Succinyl-L-2,6-diaminopimelate + H2O <-> LL-2,6-Diaminopimelate + Succinate | cytosol | 3.5.1.18 | whe:EFA59_08055 | -
Ll-Dap Aminotransferase | 2-Oxoglutarate + LL-2,6-Diaminopimelate -> tetrahydrodipicolinate + H2O + L-Glutamate + H+ | cytosol | 2.6.1.83 | lic:LIC_12841 | -
N-Succinyl-L-2,6-Diaminoheptanedioate:2-Oxoglutarate Amino-Transferase | 2-Oxoglutarate + N-Succinyl-L-2,6-diaminopimelate <-> N-Succinyl-L-2-amino-6-oxopimelate + L-Glutamate | cytosol | 2.6.1.17 | lis:LIL_11891 | -
Succinyl-Coa:2,3,4,5-Tetrahydropyridine-2,6-Dicarboxylate N-Succinyltransferase | H2O + Succinyl-CoA + tetrahydrodipicolinate <-> N-Succinyl-L-2-amino-6-oxopimelate + CoA | cytosol | 2.3.1.117 | - | -
Acetyl-CoA:L-2,3,4,5-tetrahydrodipicolinate N2-acetyltransferase | H2O + Acetyl-CoA + tetrahydrodipicolinate <-> L-2-Acetamido-6-oxopimelate + CoA | cytosol | 2.3.1.89 | bmur:ABE28_007105 | -
(S)-2,3,4,5-tetrahydropyridine-2,6-dicarboxylate:NAD(P)+ oxidoreductase | NAD + tetrahydrodipicolinate <-> Dihydrodipicolinate + NADH + H+ | cytosol | 1.3.1.26 | lis:LIL_10927 | -
(S)-2,3,4,5-tetrahydropyridine-2,6-dicarboxylate:NAD(P)+ oxidoreductase | NADP + tetrahydrodipicolinate <-> NADPH + H+ + Dihydrodipicolinate | cytosol | 1.3.1.26 | lis:LIL_10927 | -
DAPE | LL-2,6-Diaminopimelate <-> meso-2,6-Diaminopimelate | cytosol | 5.1.1.7 | lic:LIC_10074 | -
Udp-N-Acetylmuramoyl-L-Alanyl-D-Glutamate:(L)-Meso-2,6-Diaminoheptanedioate Gamma-Ligase (Adp-Forming) | meso-2,6-Diaminopimelate + UDP-N-acetylmuramoyl-L-alanyl-D-glutamate + ATP -> UDP-N-acetylmuramoyl-L-alanyl-D-gamma-glutamyl-meso-2-6-diaminopimelate + ADP + Phosphate + H+ | cytosol | 6.3.2.13 | lil:LA_2047 | -
UDP-N-acetylmuramoyl-L-alanyl-D-glutamyl-meso-2,6-diaminopimeloyl-D-alanyl-D-alanine synthetase | UDP-N-acetylmuramoyl-L-alanyl-D-gamma-glutamyl-meso-2-6-diaminopimelate + ATP + Ala-Ala <-> UDP-N-acetylmuramoyl-L-alanyl-D-glutamyl-6-carboxy-L-lysyl-D-alanyl- D-alanine + ADP + Phosphate + H+ | cytosol | 6.3.2.10, 6.3.2.15 | dsf:UWK_01734 or slac:SKTS_14590 or hmo:HM1_1592 or net:Neut_0908 or lis:LIL_12418 | -
DAP-decarboxylase | H+ + meso-2,6-Diaminopimelate -> CO2 + L-Lysine | cytosol | 4.1.1.20 | lil:LA_1047 | -
N6-(L-1,3-Dicarboxypropyl)-L-Lysine:Nad+ Oxidoreductase (L-Lysine-Forming) | Saccharopine + H2O + NAD <-> NADH + 2-Oxoglutarate + L-Lysine + H+ | cytosol | 1.5.1.7 | dol:Dole_2976 | -

Subsystem: Lysine biosynthesis